571.376 (emmamglass/ProbioticsAndWomensHealth): Tyrosine metabolism
Organism: Klebsiella oxytoca
24 reactions and 32 genes.
The model file names no subsystems; reactions are grouped by the subsystem or pathway that their identifiers have in BiGG, VMH, KEGG or MetaCyc, so a group may be only a fragment of its pathway.
Identifiers like cbra:A6J81_18525 are KEGG genes, often of other species, which seem to stand in for this genome's matching genes.

- 2-Oxohept-3-enedioate + H2O <-> 2,4-Dihydroxyhept-2-enedioate in the cytosol. rxn02883 (EC 4.2.1.-), encoded by cbra:A6J81_18525.
- 2-Hydroxyhepta-2,4-dienedioate + H2O <-> 2,4-Dihydroxyhept-2-enedioate in the cytosol. 2,4-dihydroxyhept-2-enedioate hydro-lyase (EC 4.2.1.-), encoded by cbra:A6J81_18525.
- Pyruvate + 4-Oxobutanoate <-> 2,4-Dihydroxyhept-2-enedioate in the cytosol. rxn01203 (EC 4.1.2.-), encoded by kox:KOX_10030.
- L-Adrenaline + H2O + O2 -> H2O2 + Methanamine + 3,4-Dihydroxymandelaldehyde in the cytosol. Adrenaline Oxidase (EC 1.4.3.4), encoded by gak:X907_2014.
- 3,4-Dihydroxymandelaldehyde + NADH + H+ <-> 3,4-Dihydroxyphenylethyleneglycol + NAD in the cytosol. 3,4-Dihydroxyphenylglycolaldehyde Reductase (EC 1.1.1.1), encoded by reh:H16_B0517 or atn:FM020_07265 or koc:AB185_18845 or hya:HY04AAS1_1631 or rpb:RPB_0946 or reh:H16_B1699 or kox:KOX_19595 or klw:DA718_25910 or koe:A225_0071 or kox:KOX_20090 or vga:BSQ33_17400 or nen:NCHU2750_03280 or trb:HB776_05105.
- L-Normetanephrine + H2O + O2 -> 3-Methoxy-4-hydroxyphenylglycolaldehyde + NH3 + H2O2 in the cytosol. Normetanephrine Oxidase (EC 1.4.3.4), encoded by gak:X907_2014.
- L-Metanephrine + H2O + O2 -> H2O2 + Methanamine + 3-Methoxy-4-hydroxyphenylglycolaldehyde in the cytosol. Metanephrine Oxidase (EC 1.4.3.4), encoded by gak:X907_2014.
- 3-Methoxytyramine + H2O + O2 -> 3-Methoxy-4-hydroxyphenylacetaldehyde + NH3 + H2O2 in the cytosol. 3-Methoxytyramine:Oxygen Oxidoreductase (Deaminating) (Copper-Containing) (EC 1.4.3.4), encoded by gak:X907_2014.
- Arterenol + H2O + O2 -> NH3 + H2O2 + 3,4-Dihydroxymandelaldehyde in the cytosol. Noradrenaline Oxidase (EC 1.4.3.4), encoded by gak:X907_2014.
- L-Dopa + O2 -> 4-(L-Alanin-3-yl)-2-hydroxy-cis,cis-muconate 6-semialdehyde + H+ in the cytosol. 3,4-Dihydroxy-L-Phenylalanine:Oxygen 4,5-Oxidoreductase (Recyclizing) (EC 1.13.11.-, 1.13.11.29), encoded by mtv:RVBD_0781 or kox:KOX_02995.
- Gentisate + O2 -> Maleylpyruvate + H+ in the cytosol. Gentisate:oxygen 1,2-oxidoreductase (decyclizing) (EC 1.13.11.4), encoded by koe:A225_4038.
- Maleylpyruvate <-> 3-Fumarylpyruvate in the cytosol. 3-Maleylpyruvate cis-trans-isomerase (EC 5.2.1.2, 5.2.1.4), encoded by kox:KOX_25680.
- 3-Fumarylpyruvate + H2O -> Pyruvate + H+ + Fumarate in the cytosol. 3-Fumarylpyruvate Fumarylhydrolase (EC 3.7.1.-, 3.7.1.20, 3.7.1.5), encoded by pcaf:DSC91_007206 or gao:A2G06_03065 or kox:KOX_25685.
- 3-Hydroxyphenylacetate + NADH + O2 + H+ -> H2O + NAD + Homoprotocatechuate in the cytosol. 3-Hydroxyphenylacetate,NADH:oxygen oxidoreductase (3-hydroxylating) (EC 1.14.13.3, 1.14.14.9), encoded by kox:KOX_10015 or klw:DA718_24795.
- Homoprotocatechuate + O2 -> 5-Carboxymethyl-2-hydroxymuconic semialdehyde + H+ in the cytosol. 3,4-Dihydroxyphenylacetate:oxygen 2,3-oxidoreductase (decyclizing) (EC 1.13.11.15), encoded by kox:KOX_10045.
- H2O + NAD + 5-Carboxymethyl-2-hydroxymuconic semialdehyde <-> NADH + 2 H+ + 5-Carboxymethyl-2-hydroxymuconate in the cytosol. 5-carboxymethyl-2-hydroxymuconic-semialdehyde:NAD+ oxidoreductase (EC 1.1.1.312, 1.2.1.45, 1.2.1.60), encoded by koe:A225_0712.
- 5-Carboxymethyl-2-hydroxymuconate <-> 5-Carboxy-2-oxohept-3-enedioate in the cytosol. 5-Carboxymethyl-2-Hydroxymuconate Delta2,Delta4-2-Oxo,Delta3-Isomerase (EC 5.3.3.10), encoded by kom:HR38_08765.
- 5-Carboxy-2-oxohept-3-enedioate + H+ -> CO2 + 2-Hydroxyhepta-2,4-dienedioate in the cytosol. 5-Oxopent-3-ene-1,2,5-tricarboxylate carboxy-lyase (EC 4.1.1.68), encoded by kox:KOX_10060 or koe:A225_0713.
- 2-Oxohept-3-enedioate <-> 2-Hydroxyhepta-2,4-dienedioate in the cytosol. rxn02885 (EC 5.3.2.M1, 5.3.3.-), encoded by kox:KOX_10060 or koe:A225_0713.
- 4-Hydroxyphenylacetate + NADH + O2 + H+ -> Homoprotocatechuate + H2O + NAD in the cytosol. 4-hydroxyphenylacetate,NADH:oxygen oxidoreductase (3-hydroxylating) (EC 1.14.13.3, 1.14.14.9), encoded by kox:KOX_10015 or klw:DA718_24795.
- H+ + L-Tyrosine -> CO2 + Tyramine in the cytosol. L Tyrosine Carboxy Lyase Tyramine Forming (EC 4.1.1.25, 4.1.1.28), encoded by mag:amb2852.
- Tyramine + H2O + O2 -> 4-Hydroxyphenylacetaldehyde + NH3 + H2O2 in the cytosol. Tyramine:oxygen oxidoreductase(deaminating)(flavin-containing) (EC 1.4.3.21, 1.4.3.4, 1.4.3.6), encoded by koc:AB185_21610 or gak:X907_2014.
- H+ + L-Dopa -> Dopamine + CO2 in the cytosol. 3,4-Dihydroxy-L-Phenylalanine Carboxy-Lyase (EC 4.1.1.25, 4.1.1.28), encoded by mag:amb2852.
- Dopamine + H2O + O2 -> Protocatechuatealdehyde + NH3 + H2O2 in the cytosol. 4-(2-Aminoethyl)-1,2-benzenediol:oxygen (EC 1.4.3.21, 1.4.3.4, 1.4.3.6), encoded by koc:AB185_21610 or gak:X907_2014.

Genes: reh:H16_B0517, atn:FM020_07265, koc:AB185_18845, hya:HY04AAS1_1631, rpb:RPB_0946, reh:H16_B1699, kox:KOX_19595, klw:DA718_25910, koe:A225_0071, kox:KOX_20090, vga:BSQ33_17400, nen:NCHU2750_03280, trb:HB776_05105, cbra:A6J81_18525, koc:AB185_21610, gak:X907_2014, pcaf:DSC91_007206, gao:A2G06_03065, kox:KOX_25685, mtv:RVBD_0781, kox:KOX_02995, kox:KOX_25680, koe:A225_4038, kox:KOX_10045, kox:KOX_10015, klw:DA718_24795, kox:KOX_10030, kox:KOX_10060, koe:A225_0713, kom:HR38_08765, mag:amb2852, koe:A225_0712